AAA027L17_SEED_model (celawson87/reverseEcology), a genome-scale metabolic model of an organism or community that the file does not name: subsystems with one or two reactions
The model file names no subsystems; reactions are grouped by the subsystem or pathway that their identifiers have in BiGG, VMH, KEGG or MetaCyc, so a group may be only a fragment of its pathway.

Lysine degradation
- H+ + Crotonyl-CoA + NADH -> NAD + Butyryl-CoA in the cytosol_0. Butanoyl-CoA:(acceptor) 2,3-oxidoreductase (EC 1.3.99.2), encoded by AAA027L17_AnnotatedGenome.CDS.1238 or AAA027L17_AnnotatedGenome.CDS.1519 or AAA027L17_AnnotatedGenome.CDS.1145 or AAA027L17_AnnotatedGenome.CDS.1496.
- 2-Oxo-6-aminocaproate -> delta1-Piperideine-2-carboxylate + H+ + H2O in the cytosol_0. 6-Amino-2-oxohexanoate cyclation, encoded by unknown gene.

Polycyclic aromatic hydrocarbon degradation
- 2 H+ + NADH + 1-Hydroxy-2-naphthoate + O2 -> H2O + CO2 + NAD + 1,2-Naphthalenediol in the cytosol_0. rxn03906 (EC 1.14.13.1), encoded by AAA027L17_AnnotatedGenome.CDS.1400.

Methane metabolism
- D-fructose-1,6-bisphosphate <-> Glyceraldehyde3-phosphate + Glycerone-phosphate in the cytosol_0. D-Fructose-1,6-bisphosphate D-glyceraldehyde-3-phosphate-lyase (EC 4.1.2.13), encoded by AAA027L17_AnnotatedGenome.CDS.1118.
- 5,10-Methylenetetrahydromethanopterin + Reduced coenzyme F420 <-> 5-Methyl-H4MPT + Coenzyme F420 in the cytosol_0. 5,10-Methylenetetrahydromethanopterin:coenzyme-F420 oxidoreductase (EC 1.5.99.11), encoded by AAA027L17_AnnotatedGenome.CDS.1525.

Phenylalanine metabolism
- NAD + (3S)-3-Hydroxyadipyl-CoA <-> H+ + NADH + 3-Oxoadipyl-CoA in the cytosol_0. (S)-3-hydroxyacyl-CoA:NAD+ oxidoreductase (EC 1.1.1.35), encoded by unknown gene and AAA027L17_AnnotatedGenome.CDS.1924.
- L-Phenylalanine + 2-Oxoglutarate <-> Phenylpyruvate + L-Glutamate in the cytosol_0. L-Phenylalanine:2-oxoglutarate aminotransferase (EC 2.6.1.58), encoded by AAA027L17_AnnotatedGenome.CDS.1596 and unknown gene.

Selenocompound metabolism
- ATP + H2O + Selenide <-> 2 H+ + AMP + Phosphate + Selenophosphate in the cytosol_0. ATP:selenide, water phosphotransferase (EC 2.7.9.3), encoded by AAA027L17_AnnotatedGenome.CDS.1959.

Peptidoglycan biosynthesis
- ATP + NH3 + Undecaprenyl-diphospho-N-acetylmuramoyl-(N-acetylglucosamine)-L-alanyl-gamma-D-glutamyl-L-lysyl-D-alanyl-D-alanine -> H+ + Phosphate + Undecaprenyl-diphospho-N-acetylmuramoyl-(N-acetylglucosamine)-L-alanyl-D-isoglutaminyl-L-lysyl-D-alanyl-D-alanine + ADP in the cytosol_0. Undecaprenyl-diphospho-N-acetylmuramoyl-(N-acetylglucosamine)- (EC 6.3.1.2), encoded by AAA027L17_AnnotatedGenome.CDS.1949.
- Bactoprenyl diphosphate + H2O -> H+ + Phosphate + Undecaprenylphosphate in the cytosol_0. Undecaprenyl-diphosphate phosphohydrolase (EC 3.6.1.27), encoded by AAA027L17_AnnotatedGenome.CDS.1241.

Ubiquinone and other terpenoid-quinone biosynthesis
- 2-Oxoglutarate + L-Tyrosine <-> p-hydroxyphenylpyruvate + L-Glutamate in the cytosol_0. L-Tyrosine:2-oxoglutarate aminotransferase (EC 2.6.1.5), encoded by AAA027L17_AnnotatedGenome.CDS.1596 and unknown gene.
- H+ + O2 + 2-Octaprenylphenol + NADPH -> NADP + H2O + 2-Octaprenyl-6-hydroxyphenol in the cytosol_0. rxn03394 (EC 1.14.13.-), encoded by AAA027L17_AnnotatedGenome.CDS.1223.

Pyruvate metabolism
- H2O + (R)-S-Lactoylglutathione -> H+ + GSH + D-Lactate in the cytosol_0. S-(2-Hydroxyacyl)glutathione hydrolase (EC 3.1.2.6), encoded by AAA027L17_AnnotatedGenome.CDS.1616.

D-Alanine metabolism
- L-Alanine <-> D-Alanine in the cytosol_0. L-Alanine racemase (EC 5.1.1.1), encoded by AAA027L17_AnnotatedGenome.CDS.1669.
- ATP + 2 D-Alanine -> H+ + Phosphate + Ala-Ala + ADP in the cytosol_0. D-AlanineD-Alanine ligase (ADP-forming) (EC 6.3.2.4), encoded by AAA027L17_AnnotatedGenome.CDS.1895.

beta-Alanine metabolism
- beta-Alanine + ATP + Pantoate -> AMP + PAN + PPi in the cytosol_0. Pantoate beta alanine ligase AMP forming (EC 6.3.2.1), encoded by AAA027L17_AnnotatedGenome.CDS.1619.
- NAD + CoA + 3-Oxopropanoate <-> CO2 + NADH + Acetyl-CoA in the cytosol_0. 3-Oxopropanoate:NAD+ oxidoreductase (decarboxylating, (EC 1.2.1.18), encoded by AAA027L17_AnnotatedGenome.CDS.1088.

Dioxin degradation
- SALC + 2 H+ + NADH + O2 -> NAD + Catechol + H2O + CO2 in the cytosol_0. salicylate,NADH:oxygen oxidoreductase (1-hydroxylating, (EC 1.14.13.1), encoded by AAA027L17_AnnotatedGenome.CDS.1400.

Glycerolipid metabolism
- NAD + Glycerol <-> H+ + NADH + D-Glyceraldehyde in the cytosol_0. Glycerol:NAD+ oxidoreductase (EC 1.1.1.1), encoded by AAA027L17_AnnotatedGenome.CDS.1384 or AAA027L17_AnnotatedGenome.CDS.1385.
- H2O + NAD + D-Glyceraldehyde -> 2 H+ + NADH + Glycerate in the cytosol_0. D-Glyceraldehyde:NAD+ oxidoreductase (EC 1.2.1.3), encoded by AAA027L17_AnnotatedGenome.CDS.1076.

Butanoate metabolism
- H+ + ATP + Acetoacetate + CoA -> AMP + PPi + Acetoacetyl-CoA in the cytosol_0. Acetoacetate:CoA ligase (AMP-forming) (EC 6.2.1.16), encoded by (AAA027L17_AnnotatedGenome.CDS.1967 or AAA027L17_AnnotatedGenome.CDS.1190 or AAA027L17_AnnotatedGenome.CDS.1131) and unknown gene.

ophiobolin F biosynthesis
- Isopentenyldiphosphate + Geranylgeranyl diphosphate -> pendp + PPi in the cytosol_0. GGTT (EC 2.5.1.81), encoded by AAA027L17_AnnotatedGenome.CDS.1327.

Glyoxylate and dicarboxylate metabolism
- 10-Formyltetrahydrofolate + H2O -> H+ + Tetrahydrofolate + Formate in the cytosol_0. 10-Formyltetrahydrofolate amidohydrolase (EC 3.5.1.10), encoded by AAA027L17_AnnotatedGenome.CDS.1813.
- NAD + Formate -> CO2 + NADH in the cytosol_0. Formate:NAD+ oxidoreductase (EC 1.2.1.2), encoded by AAA027L17_AnnotatedGenome.CDS.1542.

Glutathione metabolism
- H2O + Cys-Gly <-> L-Cysteine + Glycine in the cytosol_0. membrane alanyl aminopeptidase (EC 3.4.13.3), encoded by AAA027L17_AnnotatedGenome.CDS.1538.
- 2 GSH + H2O2 -> Oxidized glutathione + 2 H2O in the cytosol_0. Glutathione:hydrogen-peroxide oxidoreductase (EC 1.11.1.9), encoded by AAA027L17_AnnotatedGenome.CDS.1921.

superpathway of phospholipid biosynthesis I (bacteria)
- Glycerol-3-phosphate + strcoa -> 1-octadecanoyl-sn-glycerol 3-phosphate + CoA in the cytosol_0. stearoyl-glycerol-3-phosphate O-acyltransferase (EC 2.3.1.15), encoded by AAA027L17_AnnotatedGenome.CDS.1381 and unknown gene.

Carbon fixation in photosynthetic organisms
- Glyceraldehyde3-phosphate + D-fructose-6-phosphate <-> D-Erythrose4-phosphate + D-Xylulose5-phosphate in the cytosol_0. D-Fructose 6-phosphate:D-glyceraldehyde-3-phosphate glycolaldehyde (EC 2.2.1.1), encoded by AAA027L17_AnnotatedGenome.CDS.1653.
- Sedoheptulose 1,7-bisphosphate <-> D-Erythrose4-phosphate + Glycerone-phosphate in the cytosol_0. Sedoheptulose 1,7-bisphosphate D-glyceraldehyde-3-phosphate-lyase (EC 4.1.2.13), encoded by AAA027L17_AnnotatedGenome.CDS.1118.

Fructose and mannose metabolism
- GDP-mannose -> H2O + GDP-4-dehydro-D-rhamnose in the cytosol_0. GDPmannose 4,6-hydro-lyase (EC 4.2.1.47), encoded by AAA027L17_AnnotatedGenome.CDS.1589.

ATP biosynthesis
- 4 H+ [extracellular_0] + Phosphate [cytosol_0] + ADP [cytosol_0] <-> ATP [cytosol_0] + 3 H+ [cytosol_0] + H2O [cytosol_0]. ATP synthase (four protons for one ATP) (EC 3.6.3.14), encoded by unknown genes and AAA027L17_AnnotatedGenome.CDS.1757 and unknown genes and AAA027L17_AnnotatedGenome.CDS.1759 and AAA027L17_AnnotatedGenome.CDS.1758 and unknown genes.

long-chain fatty acid activation
- ocdca + H+ + ATP + CoA -> AMP + PPi + strcoa in the cytosol_0. fatty-acid--CoA ligase (octadecanoate) (EC 6.2.1.3), encoded by AAA027L17_AnnotatedGenome.CDS.1967 or AAA027L17_AnnotatedGenome.CDS.1190 or AAA027L17_AnnotatedGenome.CDS.1131.
- H+ + ATP + Myristic acid + CoA -> Myristoyl-CoA + AMP + PPi in the cytosol_0. fatty-acid--CoA ligase (tetradecanoate) (EC 6.2.1.3), encoded by AAA027L17_AnnotatedGenome.CDS.1967 or AAA027L17_AnnotatedGenome.CDS.1190 or AAA027L17_AnnotatedGenome.CDS.1131.

aerobic respiration I (cytochrome c)
- H+ + Ubiquinone-8 + NADH -> Ubiquinol-8 + NAD in the cytosol_0. NADH dehydrogenase (ubiquinone-8 ) (EC 1.6.5.3), encoded by AAA027L17_AnnotatedGenome.CDS.1479.

Synthesis and degradation of ketone bodies
- NAD + (R)-3-Hydroxybutanoate <-> H+ + NADH + Acetoacetate in the cytosol_0. 3 Hydroxybutanoate NAD oxidoreductase (EC 1.1.1.30), encoded by AAA027L17_AnnotatedGenome.CDS.1629.

Sulfur metabolism
- FMNH2 + methanesulfonate + O2 -> H2O + Sulfite + Formaldehyde + FMN in the cytosol_0. FMNH2-dependent monooxygenase (methanesulfonate) (EC 1.14.14.34), encoded by AAA027L17_AnnotatedGenome.CDS.1331.

Folate biosynthesis
- L-Glutamine + Chorismate <-> ADC + L-Glutamate in the cytosol_0. chorismate:L-glutamine aminotransferase (EC 2.6.1.85), encoded by AAA027L17_AnnotatedGenome.CDS.1806 or AAA027L17_AnnotatedGenome.CDS.1806.

Benzoate degradation
- (S)-3-Hydroxybutyryl-CoA + NADP <-> H+ + Acetoacetyl-CoA + NADPH in the cytosol_0. (S)-3-Hydroxybutanoyl-CoA:NADP+ oxidoreductase (EC 1.1.1.157), encoded by AAA027L17_AnnotatedGenome.CDS.1924.
- 3-oxoadipate-enol-lactone + H2O -> 3-Oxoadipate + H+ in the cytosol_0. 4-Carboxymethylbut-3-en-4-olide enol-lactonohydrolase (EC 3.1.1.24), encoded by AAA027L17_AnnotatedGenome.CDS.1224 or AAA027L17_AnnotatedGenome.CDS.1324.

enterobacterial common antigen biosynthesis
- UDP-N-acetylglucosamine + Undecaprenylphosphate <-> UMP + Undecaprenyl diphospho N-acetyl-glucosamine in the cytosol_0. UDP-N-acetylglucosamine:undecaprenylphosphate N-acetylglucosamine -1-phosphate transferase (EC 2.7.8.33), encoded by AAA027L17_AnnotatedGenome.CDS.1751.

Nitrogen metabolism
- 2 H+ + Carbamate <-> NH3 + CO2 in the cytosol_0. carbamate hydro-lyase (EC 4.2.1.104), encoded by unknown gene.

aminopropanol phosphate biosynthesis II
- L-2-Amino-acetoacetate + H+ -> Aminoacetone + CO2 in the cytosol_0. L-2-amino-3-oxobutanoate decarboxylation (spontaneous), encoded by unknown gene.

Tropane, piperidine and pyridine alkaloid biosynthesis
- 2-Aminoadipate 6-semialdehyde -> delta1-Piperideine-6-L-carboxylate + H+ + H2O in the cytosol_0. 2-Aminoadipate 6-semialdehyde (EC 1.4.1.18), encoded by unknown gene.